Pathway: Biosynthesis of cofactors - Pontimicrobium sp. SW4
KEGG pathway pons01240
Organism: Pontimicrobium sp. SW4 (Prokaryotes > Bacteria > Bacteroidota > Pontimicrobium)
Projected from a reference pathway through KEGG orthologs, so not all of it need apply to this organism.
Only part of this genome's gene assignments is listed here.
Class: Pathway map

Reactions
- 2-Succinylbenzoyl-CoA => 1,4-Dihydroxy-2-naphthoyl-CoA. 2-Succinylbenzoyl-CoA <=> 1,4-Dihydroxy-2-naphthoyl-CoA + H2O (R07263, EC 4.1.3.36). Catalysed by naphthoate synthase: ABGB03_06270.
- 5-Aminolevulinate => Porphobilinogen. 2 5-Aminolevulinate <=> Porphobilinogen + 2 H2O (R00036, EC 4.2.1.24). Catalysed by porphobilinogen synthase: hemB (ABGB03_13785).
- Uroporphyrinogen III => Coproporphyrinogen III. Uroporphyrinogen III <=> Coproporphyrinogen III + 4 CO2 (R03197, EC 4.1.1.37). Catalysed by uroporphyrinogen decarboxylase: hemE (ABGB03_13765).
- Malonyl-[acp] methyl ester => 3-Ketoglutaryl-[acp] methyl ester. Malonyl-[acp] methyl ester + Malonyl-[acyl-carrier protein] <=> 3-Ketoglutaryl-[acp] methyl ester + CO2 + Acyl-carrier protein (R10115, EC 2.3.1.179). Catalysed by 3-oxoacyl-[acyl-carrier-protein] synthase II: fabF (ABGB03_14705).
- 3-Ketoglutaryl-[acp] methyl ester => 3-Hydroxyglutaryl-[acp] methyl ester. 3-Ketoglutaryl-[acp] methyl ester + NADPH + H+ <=> 3-Hydroxyglutaryl-[acp] methyl ester + NADP+ (R10116, EC 1.1.1.100). Catalysed by 3-oxoacyl-[acyl-carrier protein] reductase: fabG (ABGB03_06490).
- Glutaryl-[acp] methyl ester => 3-Ketopimeloyl-[acp] methyl ester. Glutaryl-[acp] methyl ester + Malonyl-[acyl-carrier protein] <=> 3-Ketopimeloyl-[acp] methyl ester + CO2 + Acyl-carrier protein (R10119, EC 2.3.1.179). Catalysed by 3-oxoacyl-[acyl-carrier-protein] synthase II: fabF.
- 3-Ketopimeloyl-[acp] methyl ester => 3-Hydroxypimeloyl-[acp] methyl ester. 3-Ketopimeloyl-[acp] methyl ester + NADPH + H+ <=> 3-Hydroxypimeloyl-[acp] methyl ester + NADP+ (R10120, EC 1.1.1.100). Catalysed by 3-oxoacyl-[acyl-carrier protein] reductase: fabG.
- GTP => 2,5-Diamino-6-(5-phospho-D-ribosylamino)pyrimidin-4(3H)-one. GTP + 4 H2O <=> Formate + 2,5-Diamino-6-(5-phospho-D-ribosylamino)pyrimidin-4(3H)-one + 2 Orthophosphate (R00425, EC 3.5.4.25). Catalysed by 3,4-dihydroxy 2-butanone 4-phosphate synthase / GTP cyclohydrolase II: ribB (ABGB03_05835).
- D-Ribulose 5-phosphate => L-3,4-Dihydroxybutan-2-one 4-phosphate. D-Ribulose 5-phosphate <=> L-3,4-Dihydroxybutan-2-one 4-phosphate + Formate (R07281, EC 4.1.99.12). Catalysed by 3,4-dihydroxy 2-butanone 4-phosphate synthase / GTP cyclohydrolase II: ribB.
- Thiamin monophosphate => Thiamin diphosphate. ATP + Thiamin monophosphate <=> ADP + Thiamin diphosphate (R00617, EC 2.7.4.16). Catalysed by thiamine-monophosphate kinase: thiL (ABGB03_15415).
- 3-Methyl-2-oxobutanoic acid => 2-Dehydropantoate. 5,10-Methylenetetrahydrofolate + 3-Methyl-2-oxobutanoic acid + H2O <=> Tetrahydrofolate + 2-Dehydropantoate (R01226, EC 2.1.2.11). Catalysed by 3-methyl-2-oxobutanoate hydroxymethyltransferase: panB (ABGB03_06145).
- L-Glutamine => Carbamoyl phosphate. 2 ATP + L-Glutamine + HCO3- + H2O <=> 2 ADP + Orthophosphate + L-Glutamate + Carbamoyl phosphate (R00575, EC 6.3.5.5). Catalysed by carbamoyl-phosphate synthase large subunit: carB (ABGB03_04900).
- Orotate + 5-Phospho-alpha-D-ribose 1-diphosphate => Orotidine 5'-phosphate. Orotidine 5'-phosphate + Diphosphate <=> Orotate + 5-Phospho-alpha-D-ribose 1-diphosphate (R01870, EC 2.4.2.10). Catalysed by orotate phosphoribosyltransferase: pyrE (ABGB03_02750).
- Orotidine 5'-phosphate => UMP. Orotidine 5'-phosphate <=> UMP + CO2 (R00965, EC 4.1.1.23). Catalysed by orotidine-5'-phosphate decarboxylase: pyrF (ABGB03_10460).
- Dethiobiotin => Biotin. Dethiobiotin + Sulfur donor + 2 S-Adenosyl-L-methionine + 2 e- + 2 H+ <=> Biotin + 2 L-Methionine + 2 5'-Deoxyadenosine (R01078, EC 2.8.1.6). Catalysed by biotin synthase: bioB (ABGB03_15015).
- L-Aspartate => beta-Alanine. L-Aspartate <=> beta-Alanine + CO2 (R00489, EC 4.1.1.11). Catalysed by aspartate 1-decarboxylase: panD (ABGB03_15165).
- N6-(1,2-Dicarboxyethyl)-AMP => AMP. N6-(1,2-Dicarboxyethyl)-AMP <=> Fumarate + AMP (R01083, EC 4.3.2.2). Catalysed by adenylosuccinate lyase: purB (ABGB03_05000).
- UMP <=> UDP. ATP + UMP <=> ADP + UDP (R00158, EC 2.7.4.22). Catalysed by uridylate kinase: pyrH (ABGB03_13185).
- Chorismate => 4-Amino-4-deoxychorismate. Chorismate + L-Glutamine <=> 4-Amino-4-deoxychorismate + L-Glutamate (R01716, EC 2.6.1.85). Catalysed by para-aminobenzoate synthetase component I: pabB (ABGB03_06050).
- Enzyme N6-(dihydrolipoyl)lysine <=> Enzyme N6-(lipoyl)lysine. Enzyme N6-(dihydrolipoyl)lysine + NAD+ <=> Enzyme N6-(lipoyl)lysine + NADH + H+ (R07618, EC 1.8.1.4). Catalysed by dihydrolipoyl dehydrogenase: lpdA (ABGB03_05935), lpdA (ABGB03_07950).
- L-Methionine => S-Adenosyl-L-methionine. Orthophosphate + Diphosphate + S-Adenosyl-L-methionine <=> ATP + L-Methionine + H2O (R00177, EC 2.5.1.6). Catalysed by S-adenosylmethionine synthetase: metK (ABGB03_12270).
